1921510.0 (lanl/friendlyNets): Glycerophospholipid metabolism
Organism: Tardibacter chloracetimidivorans
3 reactions and 2 genes.
The model file names no subsystems; reactions are grouped by the subsystem or pathway that their identifiers have in BiGG, VMH, KEGG or MetaCyc, so a group may be only a fragment of its pathway.

reaction | equation | compartment | EC | gene rule | PMID
rxn00612_c0: sn-Glycerol-3-phosphate:NADP+ 2-oxidoreductase | NADP + Glycerol-3-phosphate ⇌ NADPH + H+ + Glycerone-phosphate | cytosol | 1.1.1.94 | WP_072597760.1 | -
rxn00611_c0: sn-Glycerol-3-phosphate:NAD+ 2-oxidoreductase | NAD + Glycerol-3-phosphate ⇌ NADH + H+ + Glycerone-phosphate | cytosol | 1.1.1.8, 1.1.1.94 | WP_072597760.1 | -
rxn00616_c0: sn-Glycerol-3-phosphate:(acceptor) 2-oxidoreductase | FAD + H+ + Glycerol-3-phosphate ⇌ Glycerone-phosphate + FADH2 | cytosol | 1.1.5.3, 1.1.99.5 | WP_072596533.1 | -